One subsystem of Lactobacillus sakei strain RI-410 (Tjmoutinho/Lactobacillus), a genome-scale metabolic model of Latilactobacillus sakei: 7 reactions and 8 genes.
The model file names no subsystems; reactions are grouped by the subsystem or pathway that their identifiers have in BiGG, VMH, KEGG or MetaCyc, so a group may be only a fragment of its pathway.

1. ATP:6-deoxy-L-galactose 1-phosphotransferase, EC 2.7.1.52
   ATP + L-Fucose <-> ADP + H+ + L-Fucose 1-phosphate  (cytosol)
   Genes: 1599__SBML_DOT)SBML_DOT__peg_._1425

2. ATP:D-fructose 1-phosphotransferase, EC 2.7.1.3
   ATP + D-Fructose <-> ADP + H+ + D-fructose-1-phosphate  (cytosol)
   Genes: 1599__SBML_DOT)SBML_DOT__peg_._272

3. ATP:D-fructose-1-phosphate 6-phosphotransferase, EC 2.7.1.56
   ATP + D-fructose-1-phosphate <-> ADP + H+ + D-fructose-1,6-bisphosphate  (cytosol)
   Genes: 1599__SBML_DOT)SBML_DOT__peg_._1425 or 1599__SBML_DOT)SBML_DOT__peg_._1299

4. D-Fructose 1-phosphate D-glyceraldehyde-3-phosphate-lyase, EC 4.1.2.13
   D-fructose-1-phosphate <-> Glycerone-phosphate + D-Glyceraldehyde  (cytosol)
   Genes: 1599__SBML_DOT)SBML_DOT__peg_._796

5. L-Rhamnulose-1-phosphate lactaldehyde-lyase, EC 4.1.2.19
   L-Rhamnulose 1-phosphate <-> Glycerone-phosphate + L-Lactaldehyde  (cytosol)
   Genes: 1599__SBML_DOT)SBML_DOT__peg_._128

6. ATP:D-glyceraldehyde 3-phosphotransferase, EC 2.7.1.28
   ATP + D-Glyceraldehyde <-> ADP + H+ + Glyceraldehyde3-phosphate  (cytosol)
   Genes: 1599__SBML_DOT)SBML_DOT__peg_._1348

7. D-Mannose 6-phosphate 1,6-phosphomutase, EC 5.4.2.8
   D-mannose-6-phosphate <-> D-Mannose1-phosphate  (cytosol)
   Genes: 1599__SBML_DOT)SBML_DOT__peg_._708

Genes: 1599__SBML_DOT, SBML_DOT__peg_._1348, SBML_DOT__peg_._1425, SBML_DOT__peg_._1299, SBML_DOT__peg_._272, SBML_DOT__peg_._796, SBML_DOT__peg_._128, SBML_DOT__peg_._708

Subsystem: Fructose and mannose metabolism